5-aminoimidazole ribonucleotide biosynthesis I in an organism or community that the file does not name
Subsystem of bin_010 (David-Lee86/min-com-choc), a genome-scale metabolic model of an organism or community that the file does not name. It holds 5 reactions and 12 genes.

- 5-phospho-α-D-ribose 1-diphosphate + L-glutamine + H2O -> 5-phospho-β-D-ribosylamine + diphosphate + L-glutamate in the cytosol. 5-Phosphoribosylamine:pyrophosphate phosphoribosyltransferase, encoded by (bin_010_contig20_99553_99732_+) or (bin_010_contig20_98247_99503_+).
- 5-phospho-β-D-ribosylamine + ATP + glycine -> H+ + ADP + phosphate + N1-(5-phospho-β-D-ribosyl)glycinamide in the cytosol. 5-Phospho-D-ribosylamine:glycine ligase (ADP-forming), encoded by (bin_010_contig14_81023_81166_+) or (bin_010_contig14_81519_81782_+).
- an N10-formyltetrahydrofolate + N1-(5-phospho-β-D-ribosyl)glycinamide -> a tetrahydrofolate + N2-formyl-N1-(5-phospho-β-D-ribosyl)glycinamide + H+ in the cytosol. 10-Formyltetrahydrofolate:5'-phosphoribosylglycinamide, encoded by (bin_010_contig24_21582_21887_-) or (bin_010_contig24_21265_21561_-).
- ATP + N2-formyl-N1-(5-phospho-β-D-ribosyl)glycinamide + L-glutamine + H2O -> H+ + L-glutamate + ADP + phosphate + 2-(formamido)-N1-(5-phospho-β-D-ribosyl)acetamidine in the cytosol. 5'-Phosphoribosylformylglycinamide:L-glutamine amido-ligase, encoded by (bin_010_contig18_45979_46467_+) or (bin_010_contig18_44786_45298_+) or (bin_010_contig18_44131_44373_+) or (bin_010_contig18_46506_47636_+) or (bin_010_contig18_45435_45956_+).
- ATP + 2-(formamido)-N1-(5-phospho-β-D-ribosyl)acetamidine -> H+ + ADP + phosphate + 5-amino-1-(5-phospho-β-D-ribosyl)imidazole in the cytosol. 2-(Formamido)-N1-(5-phosphoribosyl)acetamidine cyclo-ligase, encoded by bin_010_contig24_21884_22966_-.

Genes: bin_010_contig20_99553_99732_+, bin_010_contig20_98247_99503_+, bin_010_contig14_81023_81166_+, bin_010_contig14_81519_81782_+, bin_010_contig24_21884_22966_-, bin_010_contig24_21582_21887_-, bin_010_contig24_21265_21561_-, bin_010_contig18_45979_46467_+, bin_010_contig18_44786_45298_+, bin_010_contig18_44131_44373_+, bin_010_contig18_46506_47636_+, bin_010_contig18_45435_45956_+